A KEGG organism pathway
Organism: Vibrio sp. BS-M-Sm-2
Genes are placed on KEGG's reference pathway by orthology. The organism may not use every step.
Only part of this genome's gene assignments is listed here.

Reaction sequence 1 (genes listed for only part of it):
1. L-Glutamate => N-Acetyl-L-glutamate. Acetyl-CoA + L-Glutamate <=> CoA + N-Acetyl-L-glutamate (R00259, EC 2.3.1.1). Catalysed by amino-acid N-acetyltransferase: argA (ACJ3Y0_05015).
2. N-Acetyl-L-glutamate => N-Acetyl-L-glutamate 5-phosphate. ATP + N-Acetyl-L-glutamate <=> ADP + N-Acetyl-L-glutamate 5-phosphate (R02649, EC 2.7.2.8). Catalysed by acetylglutamate kinase: argB (ACJ3Y0_09970).
3. N-Acetyl-L-glutamate 5-phosphate => N-Acetyl-L-glutamate 5-semialdehyde. N-Acetyl-L-glutamate 5-semialdehyde + Orthophosphate + NADP+ <=> N-Acetyl-L-glutamate 5-phosphate + NADPH + H+ (R03443, EC 1.2.1.38). Catalysed by N-acetyl-gamma-glutamyl-phosphate reductase: argC (ACJ3Y0_09965).
4. N-Acetyl-L-glutamate 5-semialdehyde => N-Acetylornithine. Reaction R02283.
5. N-Acetylornithine => L-Ornithine. Reaction R00669 or R02282.

Further reactions:
  Pyruvate => (S)-2-Acetolactate. (S)-2-Acetolactate + CO2 <=> 2 Pyruvate (R00226, EC 2.2.1.6). Catalysed by acetolactate synthase I/III small subunit: ilvN (ACJ3Y0_06540).
  2-Oxobutanoate => (S)-2-Aceto-2-hydroxybutanoate. Pyruvate + 2-Oxobutanoate <=> (S)-2-Aceto-2-hydroxybutanoate + CO2 (R08648, EC 2.2.1.6). Catalysed by acetolactate synthase I/III small subunit: ilvN.
  Citrate => cis-Aconitate. Citrate <=> cis-Aconitate + H2O (R01325, EC 4.2.1.3). Catalysed by aconitate hydratase 2 / 2-methylisocitrate dehydratase: acnB (ACJ3Y0_11540).
  cis-Aconitate => Isocitrate. Isocitrate <=> cis-Aconitate + H2O (R01900, EC 4.2.1.3). Catalysed by aconitate hydratase 2 / 2-methylisocitrate dehydratase: acnB.
  Citrate <=> Isocitrate (R01324, EC 4.2.1.3). Catalysed by aconitate hydratase 2 / 2-methylisocitrate dehydratase: acnB.
  L-Aspartate => 4-Phospho-L-aspartate. ATP + L-Aspartate <=> ADP + 4-Phospho-L-aspartate (R00480, EC 2.7.2.4). Catalysed by aspartate kinase: lysC (ACJ3Y0_06895).
  2-Oxoglutarate => Succinyl-CoA. 2-Oxoglutarate + CoA + NAD+ <=> Succinyl-CoA + CO2 + NADH + H+ (R08549, EC 1.2.1.105). Catalysed by 2-oxoglutarate dehydrogenase E1 component: sucA (ACJ3Y0_13040); 2-oxoglutarate dehydrogenase E2 component (dihydrolipoamide succinyltransferase): odhB (ACJ3Y0_13045).
  2-Oxoadipate => Glutaryl-CoA. 2-Oxoadipate + CoA + NAD+ <=> Glutaryl-CoA + CO2 + NADH + H+ (R01933, EC 1.2.1.-). Catalysed by 2-oxoglutarate dehydrogenase E2 component (dihydrolipoamide succinyltransferase): odhB.
  Pyruvate => Acetyl-CoA. Pyruvate + CoA + NAD+ <=> Acetyl-CoA + CO2 + NADH + H+ (R00209, EC 1.2.1.104). Catalysed by pyruvate dehydrogenase E1 component: aceE (ACJ3Y0_11445).

This pathway is 2-Oxocarboxylic acid metabolism - Vibrio sp. BS-M-Sm-2.
KEGG pathway vibr01210
Class: Pathway map

2-Oxocarboxylic acids, also called 2-oxo acids and alpha-keto acids, are the most elementary set of metabolites that includes pyruvate (2-oxopropanoate), 2-oxobutanoate, oxaloacetate (2-oxosuccinate) and 2-oxoglutarate. This diagram illustrates the architecture of chain extension and modification reaction modules for 2-oxocarboxylic acids. The chain extension module RM001 is a tricarboxylic pathway where acetyl-CoA derived carbon is used to extend the chain length by one. The chain modification modules RM002 (including RM032) and RM033, together with a reductive amination step (RC00006 or RC00036), generate basic and branched-chain amino acids, respectively. The modification module RM030 is used in the biosynthesis of glucosinolates, a class of plant secondary metabolites, for conversion to oxime followed by addition of thio-glucose moiety. Furthermore, the chain extension from 2-oxoadipate to 2-oxosuberate is followed by coenzyme B biosynthesis in methonogenic archaea.

Modules complete in this genome:
  Citrate cycle, second carbon oxidation, 2-oxoglutarate => oxaloacetate (M00011)
